One subsystem of KBase model GCF_001274875.1, a genome-scale metabolic model of Spiroplasma kunkelii CR2-3x: 4 reactions and 2 genes.
The model file names no subsystems; reactions are grouped by the subsystem or pathway that their identifiers have in BiGG, VMH, KEGG or MetaCyc, so a group may be only a fragment of its pathway.

1. NADH dehydrogenase (menaquinone-8 & 0 protons), EC 1.6.5.3
   NADH + H+ + Menaquinone 8 -> NAD + Menaquinol 8  (cytosol)
   Genes: SKUN_RS01435

2. quinone reductase, EC 1.6.5.2, 1.6.5.3
   NADH + H+ + 2-Demethylmenaquinone 8 -> NAD + 2-Demethylmenaquinol 8  (cytosol)
   Genes: SKUN_RS01435

3. lactate oxidation, EC 1.1.2.3
   L-Lactate + Ubiquinone-8 -> Pyruvate + Ubiquinol-8  (cytosol)
   Genes: SKUN_RS02250

4. L-Lactate dehydrogenase (menaquinone), EC 1.1.2.3
   L-Lactate + Menaquinone 8 -> Pyruvate + Menaquinol 8  (cytosol)
   Genes: SKUN_RS02250

Genes: SKUN_RS01435, SKUN_RS02250

Subsystem: Oxidative Phosphorylation